KBase model GCF_000816185.1, a genome-scale metabolic model of Campylobacter insulaenigrae NCTC 12927: subsystems with one or two reactions
The model file names no subsystems; reactions are grouped by the subsystem or pathway that their identifiers have in BiGG, VMH, KEGG or MetaCyc, so a group may be only a fragment of its pathway.

Lysine degradation
- L-Lysine + H+ => CO2 + Cadaverine in the cytosol. L-lysine carboxy-lyase (cadaverine-forming) (EC 4.1.1.18), encoded by speA [CINS_RS03595].
- 2-Oxo-6-aminocaproate => H2O + H+ + delta1-Piperideine-2-carboxylate in the cytosol. 6-Amino-2-oxohexanoate cyclation, no gene assigned.

Phenylalanine metabolism
- H2O + H+ + 2-Phenylacetamide <=> NH3 + PACT in the cytosol. 2-phenylacetamide amidohydrolase (EC 3.5.1.4), encoded by CINS_RS04290.
- 2-Oxoglutarate + L-Phenylalanine <=> L-Glutamate + Phenylpyruvate in the cytosol. L-Phenylalanine:2-oxoglutarate aminotransferase (EC 2.6.1.1, 2.6.1.5, 2.6.1.57), encoded by hisC [CINS_RS06505].

superpathway of (Kdo)2-lipid A biosynthesis
- D-Arabinose5-phosphate <=> D-Ribulose5-phosphate in the cytosol. D-arabinose-5-phosphate aldose-ketose-isomerase (EC 5.3.1.13), encoded by CINS_RS01425.

(aminomethyl)phosphonate degradation
- H2O + PPi => 2 Phosphate + H+ in the cytosol. diphosphate phosphohydrolase (EC 3.6.1.1), encoded by ppa [CINS_RS03100].

Lipid A-core biosynthesis (E. coli K-12)
- 3 H+ + kdo2-lipid a + ADP-L-glycero-D-manno-heptose <=> ADP + heptosyl-kdo2-lipidA in the cytosol. heptosyltransferase I (LPS core synthesis) (EC 2.4.-.-), encoded by waaC [CINS_RS06040].
- ADP-L-glycero-D-manno-heptose + heptosyl-kdo2-lipidA <=> ADP + heptosyl-heptosyl-kdo2-lipidA in the cytosol. heptosyltransferase II (LPS core synthesis) (EC 2.-.-.-), encoded by waaF [CINS_RS05910].

Taurine and hypotaurine metabolism
- ATP + Acetate <=> ADP + Acetylphosphate in the cytosol. ATP:acetate phosphotransferase (EC 2.7.2.1, 2.7.2.15), encoded by CINS_RS03065.
- Phosphate + Acetyl-CoA <=> CoA + Acetylphosphate in the cytosol. acetyl-CoA:phosphate acetyltransferase (EC 2.3.1.8), encoded by pta [CINS_RS03060].

Transport, Vacuolar
- H2O [cytosol] => H2O [extracellular space]. H2Ot5, no gene assigned.

Purine and Pyrimidine Biosynthesis
- S-Dihydroorotate + Menaquinone 8 => Orotate + Menaquinol 8 in the cytosol. dihydroorotic acid (menaquinone-8) (EC 1.3.3.1), encoded by CINS_RS03005.

Methane metabolism
- H2O + D-fructose-1,6-bisphosphate => Phosphate + D-fructose-6-phosphate in the cytosol. D-Fructose-1,6-bisphosphate 1-phosphohydrolase (EC 3.1.3.11), encoded by CINS_RS03490.
- D-fructose-1,6-bisphosphate <=> Glycerone-phosphate + Glyceraldehyde3-phosphate in the cytosol. D-fructose-1,6-bisphosphate D-glyceraldehyde-3-phosphate-lyase (glycerone-phosphate-forming) (EC 4.1.2.13), encoded by fbaA [CINS_RS04375].

Cyanoamino acid metabolism
- L-Glutamate + L-3-Cyanoalanine <=> H2O + gamma-Glutamyl-beta-cyanoalanine in the cytosol. (5-Glutamyl)-peptide:amino-acid 5-glutamyltransferase (EC 2.3.2.2), encoded by ggt [CINS_RS06970].

superpathway of phospholipid biosynthesis I (bacteria)
- Glycerol-3-phosphate + strcoa => CoA + 1-octadecanoyl-sn-glycerol 3-phosphate in the cytosol. acyl-CoA:sn-glycerol-3-phosphate 1-O-acyltransferase (EC 2.3.1.15), encoded by plsY [CINS_RS00820] and plsX [CINS_RS06415].

Carbon fixation in photosynthetic organisms
- Sedoheptulose 1,7-bisphosphate <=> Glycerone-phosphate + D-Erythrose4-phosphate in the cytosol. Sedoheptulose 1,7-bisphosphate D-glyceraldehyde-3-phosphate-lyase (EC 4.1.2.-, 4.1.2.13), encoded by fbaA [CINS_RS04375].
- D-fructose-6-phosphate + Glyceraldehyde3-phosphate <=> D-Xylulose5-phosphate + D-Erythrose4-phosphate in the cytosol. D-Fructose 6-phosphate:D-glyceraldehyde-3-phosphate glycolaldehyde transferase (EC 2.2.1.1), encoded by tkt [CINS_RS00550].

Peptidoglycan Metabolism
- ATP + NH3 + Undecaprenyl-diphospho-N-acetylmuramoyl-(N-acetylglucosamine)-L-alanyl-D-glutamyl-L-lysyl-D-alanyl-D-alanine => ADP + Phosphate + H+ + Undecaprenyl-diphospho-N-acetylmuramoyl-(N-acetylglucosamine)-L-alanyl-D-glutaminyl-L-lysyl-D-alanyl-D-alanine in the cytosol. Undecaprenyl-diphospho-N-acetylmuramoyl-(N-acetylglucosamine)- (EC 6.3.1.2), encoded by glnA [CINS_RS04835].

Aminobenzoate degradation
- H2O + Benzamide => NH3 + Benzoate in the cytosol. Acylamide aminohydrolase (EC 3.5.1.4), encoded by CINS_RS04290.

Pentose and glucuronate interconversions
- UTP + Glucose-1-phosphate <=> PPi + UDP-glucose in the cytosol. UTP:alpha-D-glucose-1-phosphate uridylyltransferase (EC 2.7.7.9), encoded by galU [CINS_RS01235].

1,3-propanediol biosynthesis (engineered)
- D-Glucose [extracellular space] + H+ [extracellular space] <=> D-Glucose [cytosol] + H+ [cytosol]. D-glucose transport in via proton symport, encoded by fucP [CINS_RS07520].

superoxide radicals degradation
- 2 H+ + 2 O2- => O2 + H2O2 in the cytosol. Superoxide:superoxide oxidoreductase (EC 1.15.1.1), encoded by sodB [CINS_RS00260] or CINS_RS00580.

TCA cycle VII (acetate-producers)
- L-Malate + Ubiquinone-8 => Oxaloacetate + Ubiquinol-8 in the cytosol. FAD-dependent malate dehydrogenase (EC 1.1.5.4, 1.1.99.16), encoded by CINS_RS02730.

Galactose metabolism
- UDP-glucose <=> UDP-galactose in the cytosol. UDPglucose 4-epimerase (EC 5.1.3.2), encoded by galE [CINS_RS06050] and CINS_RS05975 and CINS_RS01460.

Oxidoreduction of electron transfer metabolites
- NADH [cytosol] + 4.5 H+ [cytosol] + Ubiquinone-8 [cytosol] <=> NAD [cytosol] + 3.5 H+ [extracellular space] + Ubiquinol-8 [cytosol]. NADH dehydrogenase (ubiquinone-8 & 3.5 protons) (EC 1.6.5.3), encoded by nuoH [CINS_RS06880] and CINS_RS06855 and CINS_RS06885 and nuoI [CINS_RS06875] and CINS_RS06870 and nuoD [CINS_RS06900] and nuoK [CINS_RS06865] and CINS_RS06895 and CINS_RS06850 and CINS_RS06910 and CINS_RS06915 and CINS_RS06905 and nuoL [CINS_RS06860].

rubber biosynthesis
- Isopentenyldiphosphate + Farnesyldiphosphate => PPi + H+ + trans,trans,cis-Geranylgeranyl diphosphate in the cytosol. Farnesyl diphosphate:Isopentenyl diphosphate farnesyl cistransferase (EC 2.5.1.-), encoded by uppS [CINS_RS04705].

Propanoate metabolism
- Phosphate + Propionyl-CoA <=> CoA + Propionyl phosphate in the cytosol. propanoyl-CoA:phosphate propanoyltransferase (EC 2.3.1.-, 2.3.1.222, 2.3.1.8), encoded by pta [CINS_RS03060].
- ATP + Propionate <=> ADP + Propionyl phosphate in the cytosol. ATP:propanoate phosphotransferase (EC 2.7.2.1, 2.7.2.15), encoded by CINS_RS03065.

Glutathione metabolism
- H2O + GSH <=> L-Glutamate + Cys-Gly in the cytosol. glutathione gamma-glutamylaminopeptidase (EC 2.3.2.2, 3.4.19.13), encoded by ggt [CINS_RS06970].
- H2O + Cys-Gly <=> Glycine + L-Cysteine in the cytosol. L-cysteinylglycine dipeptidase (EC 3.4.11.1, 3.4.11.2, 3.4.11.23), encoded by map [CINS_RS00440] or CINS_RS03280 or CINS_RS02420 or CINS_RS06660 or CINS_RS06660.

ATP biosynthesis
- ADP [cytosol] + Phosphate [cytosol] + 4 H+ [extracellular space] <=> H2O [cytosol] + ATP [cytosol] + 3 H+ [cytosol]. F(1)-ATPase (EC 3.6.3.14, 7.1.2.2), encoded by atpG [CINS_RS00920] and CINS_RS00910 and atpA [CINS_RS00915] and atpC [CINS_RS00930] and atpD [CINS_RS00925].

Citrate cycle (TCA cycle)
- L-Malate <=> H2O + Fumarate in the cytosol. (S)-malate hydro-lyase (fumarate-forming) (EC 4.2.1.2), encoded by fumC [CINS_RS02025].
- ATP + CoA + Succinate => ADP + Phosphate + Succinyl-CoA in the cytosol. Succinate:CoA ligase (ADP-forming) (EC 6.2.1.5), no gene assigned.

aerobic respiration I (cytochrome c)
- NADH + H+ + Ubiquinone-8 => NAD + Ubiquinol-8 in the cytosol. dihydronicotinamide adenine dinucleotide-coenzyme Q reductase (EC 1.6.5.2, 1.6.5.3, 1.6.5.9), encoded by CINS_RS04350.
- Succinate + Ubiquinone-8 <=> Fumarate + Ubiquinol-8 in the cytosol. fumarate reductase complex (i.e. FRD, involved in anaerobic respiration, repressed in aerobic respiration) (EC 1.3.5.1, 1.3.99.1), encoded by CINS_RS01645 or (CINS_RS01650 and CINS_RS01645).

Selenocompound metabolism
- H2O + ATP + Selenide <=> Phosphate + AMP + 2 H+ + Selenophosphate in the cytosol. ATP:selenide, water phosphotransferase (EC 2.7.9.3), encoded by selD [CINS_RS01750].

Central Metabolism
- CO2 + H+ + Succinyl-CoA + Reducedferredoxin <=> CoA + 2-Oxoglutarate + Oxidizedferredoxin in the cytosol. 2-oxoglutarate synthase (rev) (EC 1.2.7.3), encoded by CINS_RS03965 or CINS_RS03955 or CINS_RS03960 or CINS_RS03970.

Carbon fixation pathways in prokaryotes
- Fumarate + FADH2 => FAD + Succinate + H+ in the cytosol. Succinate:(acceptor) oxidoreductase (EC 1.3.99.1), encoded by CINS_RS01650 and CINS_RS01645.

Glycerolipid metabolism
- NAD + Glycerol <=> NADH + H+ + D-Glyceraldehyde in the cytosol. Glycerol:NAD+ oxidoreductase (EC 1.1.1.-, 1.1.1.1, 1.1.1.21), encoded by CINS_RS01675.
- ATP + Glycerol => ADP + H+ + Glycerol-3-phosphate in the cytosol. ATP:glycerol 3-phosphotransferase (EC 2.7.1.30), no gene assigned.

Channel-type facilitator
- H+ [extracellular space] + K+ [cytosol] <=> H+ [cytosol] + K+ [extracellular space]. potassium transport out via proton antiport (EC 2.A.37.-.-), encoded by CINS_RS00630 or CINS_RS00625.

Styrene degradation
- H2O + Acrylamide => NH3 + Acrylate in the cytosol. AMID5 (EC 3.5.1.4), encoded by CINS_RS04290.

Nucleotide Metabolism
- AMP + Triphosphate <=> ADP + PPi in the cytosol. adenylate kinase (Inorganic triphosphate), encoded by CINS_RS03105.

superpathway of histidine, purine, and pyrimidine biosynthesis
- S-Dihydroorotate + Ubiquinone-8 => Orotate + Ubiquinol-8 in the cytosol. (S)-dihydroorotate:quinone oxidoreductase (EC 1.3.3.1, 1.3.5.2), encoded by CINS_RS03005.

Tryptophan metabolism
- H2O + Indole-3-acetamide => NH3 + Indoleacetate in the cytosol. Indole-3-acetamide amidohydrolase (EC 3.5.1.4), encoded by CINS_RS04290.

Benzoate degradation
- 2-Hydroxymuconate => 4-Oxalocrotonate in the cytosol. 4-oxalocrotonate tautomerase (EC 5.3.2.-, 5.3.2.6), encoded by CINS_RS06710.

Toluene degradation
- H2O + NADP + p-Hydroxybenzaldehyde => NADPH + 2 H+ + 4-Hydroxybenzoate in the cytosol. 4-Hydroxybenzaldehyde:NADP+ oxidoreductase (EC 1.2.1.7), no gene assigned.

beta-Alanine metabolism
- L-Aspartate + H+ => CO2 + beta-Alanine in the cytosol. L-aspartate 1-carboxy-lyase (beta-alanine-forming) (EC 4.1.1.11, 4.1.1.15), no gene assigned.
- ATP + beta-Alanine + Pantoate => PPi + AMP + 2 H+ + PAN in the cytosol. (R)-Pantoate:beta-alanine ligase (AMP-forming) (EC 6.3.2.1), no gene assigned.

Fatty acid synthesis
- 16 NADPH + 15 H+ + Acetoacetyl-ACP + 7 Malonyl-acyl-carrierprotein- => 8 H2O + 16 NADP + 7 CO2 + 7 ACP + Octadecanoyl-ACP in the cytosol. Fatty acid biosynthesis (n-C18:0), no gene assigned.

Threonine and Lysine Metabolism
- NADPH + NH3 + 2 H+ + tetrahydrodipicolinate => NADP + meso-2,6-Diaminopimelate in the cytosol. diaminopimelate dehydrogenase, no gene assigned.

Fatty Acid Degradation
- 6 NADH + 7 Acetyl-CoA + 5 H2O2 + 7 H+ => 6 H2O + 6 NAD + 5 O2 + 6 CoA + Tetradecenoyl-CoA in the cytosol. Fatty acid oxidation (double bond on odd num. carbon), peroxisomal, no gene assigned.

Sulfur metabolism
- NH3 + H+ + 2-Oxobutyrate + H2S => H2O + Homocysteine in the cytosol. L-homocysteine hydrogen-sulfide-lyase (deaminating; 2-oxobutanoate-forming) (EC 4.4.1.2), no gene assigned.

Caffeine metabolism
- H2O + NAD + Formaldehyde + XAN => NADH + O2 + H+ + 3-Methylxanthine in the cytosol. rxn07757 (EC 1.13.12.-), no gene assigned.
- H2O + NADP + Formaldehyde + 3-Methylxanthine => NADPH + O2 + H+ + Theophylline in the cytosol. rxn07764 (EC 1.13.12.-), no gene assigned.

sedoheptulose bisphosphate bypass
- ATP + Sedoheptulose7-phosphate => ADP + H+ + Sedoheptulose 1,7-bisphosphate in the cytosol. ATP:Sedoheptulose 7-phosphate 1-phosphotransferase (EC 2.7.1.11), no gene assigned.

L-leucine degradation I
- NAD + CoA + 4MOP => NADH + CO2 + Isovaleryl-CoA in the cytosol. 4-methyl-2-oxopentanoate:NAD+ oxidoreductase (CoA-mehtylpropanoylating) (EC 1.2.1.25), no gene assigned.

Chloroalkane and chloroalkene degradation
- NADH + Formate + 2 H+ => H2O + NAD + Formaldehyde in the cytosol. Formaldehyde:NAD+ oxidoreductase (EC 1.2.1.46), no gene assigned.

Teichoic acid biosynthesis
- Isopentenyldiphosphate + all-trans-Hexaprenyl diphosphate => PPi + H+ + all-trans-Heptaprenyl diphosphate in the cytosol. trans-hexaprenyltranstransferase (EC 2.5.1.-, 2.5.1.30), no gene assigned.

L-isoleucine degradation I
- NAD + CoA + 3MOP => NADH + CO2 + 2-Methylbutyryl-CoA in the cytosol. (S)-3-methyl-2-oxopentanoate:NAD+ 2-oxidoreductase (CoA-methylbutanoylating) (EC 1.2.1.-, 1.2.1.25), no gene assigned.

L-lysine biosynthesis I
- Pyruvate + L-Aspartate4-semialdehyde => 2 H2O + H+ + Dihydrodipicolinate in the cytosol. L-Aspartate-4-semialdehyde hydro-lyase (adding pyruvate and cyclizing) (EC 4.2.1.52), no gene assigned.

Valine, leucine, and isoleucine metabolism
- NAD + 2-Isopropylmalate => NADH + CO2 + 4MOP in the cytosol. 3-isopropylmalate dehydrogenase, no gene assigned.